Ubiquinone and other terpenoid-quinone biosynthesis in Lacticaseibacillus rhamnosus
Subsystem of Lactobacillus rhamnosus strain 308 (Tjmoutinho/Lactobacillus), a genome-scale metabolic model of Lacticaseibacillus rhamnosus. It holds 7 reactions and 6 genes.
The model file names no subsystems; reactions are grouped by the subsystem or pathway that their identifiers have in BiGG, VMH, KEGG or MetaCyc, so a group may be only a fragment of its pathway.

reaction | equation | compartment | EC | gene rule | PMID
rxn00527_c: L-Tyrosine:2-oxoglutarate aminotransferase | 2-Oxoglutarate + L-Tyrosine ⇌ L-Glutamate + p-hydroxyphenylpyruvate | cytosol | 2.6.1.1, 2.6.1.5, 2.6.1.57 | (47715__SBML_DOTXSBML_DOT__peg_._1410 or 47715__SBML_DOTXSBML_DOT__peg_._1936) or (47715__SBML_DOTXSBML_DOT__peg_._3050 or 47715__SBML_DOTXSBML_DOT__peg_._832) or (47715__SBML_DOTXSBML_DOT__peg_._1154 or 47715__SBML_DOTXSBML_DOT__peg_._1166) | -
rxn03893_c: all-trans-octaprenyl-diphosphate:4-hydroxybenzoate 3-octaprenyltransferase | 4-Hydroxybenzoate + Farnesylfarnesylgeraniol → PPi + H+ + 3-Octaprenyl-4-hydroxybenzoate | cytosol | 2.5.1.-, 2.5.1.39 | - | -
rxn03393_c: 3-octaprenyl-4-hydroxybenzoate carboxy-lyase | H+ + 3-Octaprenyl-4-hydroxybenzoate → CO2 + 2-Octaprenylphenol | cytosol | 4.1.1.- | - | -
rxn03395_c: S-adenosyl-L-methionine:3-(all-trans-octaprenyl)benzene-1,2-diol 2-O-methyltransferase | S-Adenosyl-L-methionine + 2-Octaprenyl-6-hydroxyphenol → S-Adenosyl-homocysteine + H+ + 2-Octaprenyl-6-methoxyphenol | cytosol | 2.1.1.222 | - | -
rxn03397_c | S-Adenosyl-L-methionine + 2-Octaprenyl-6-methoxy-1,4-benzoquinone → S-Adenosyl-homocysteine + H+ + 2-Octaprenyl-3-methyl-6-methoxy-1,4-benzoquinone | cytosol | 2.1.1.201 | - | -
rxn04139_c: 2-Octaprenyl-3-methyl-6-methoxy-1,4-benzoquinone ,NADPH2:oxygen oxidoreductase | NADPH + O2 + H+ + 2-Octaprenyl-3-methyl-6-methoxy-1,4-benzoquinone → H2O + NADP + 2-Octaprenyl-3-methyl-5-hydroxy-6-methoxy-1,4-benzoquinone | cytosol | 1.14.13.- | - | -
rxn11946_c: 3-demethylubiquinone-9 3-o-methyltransferase | S-Adenosyl-L-methionine + 2-Octaprenyl-3-methyl-5-hydroxy-6-methoxy-1,4-benzoquinone → S-Adenosyl-homocysteine + H+ + Ubiquinone-8 | cytosol | 2.1.1.64 | - | -

Genes: 47715__SBML_DOTXSBML_DOT__peg_._1410, 47715__SBML_DOTXSBML_DOT__peg_._1936, 47715__SBML_DOTXSBML_DOT__peg_._3050, 47715__SBML_DOTXSBML_DOT__peg_._832, 47715__SBML_DOTXSBML_DOT__peg_._1154, 47715__SBML_DOTXSBML_DOT__peg_._1166